2702.522 (emmamglass/bacterialvaginosis_interactions): Aminobenzoate degradation
Organism: Gardnerella vaginalis
4 reactions and 5 genes.
The model file names no subsystems; reactions are grouped by the subsystem or pathway that their identifiers have in BiGG, VMH, KEGG or MetaCyc, so a group may be only a fragment of its pathway.
Identifiers like phr:C6569_00880 are KEGG genes, often of other species, which seem to stand in for this genome's matching genes.

reaction | equation | compartment | EC | gene rule | PMID
nitrosobenzene:NADP+ oxidoreductase | Nitrobenzol + NADPH + H+ <=> Nitrosobenzene + H2O + NADP | cytosol | 1.7.1.- | ag:AAK26512 | -
hydroxylaminobenzene:NADP+ oxidoreductase | NADPH + H+ + Nitrosobenzene <=> N-Hydroxyarylamine + NADP | cytosol | 1.7.1.- | ag:AAK26512 | -
vanillin:NAD oxidoreductase | Vanillin + H2O + NAD <=> Vanillate + NADH + 2 H+ | cytosol | 1.2.1.67 | phr:C6569_00880 or pstg:E8M01_18255 | -
Acylamide aminohydrolase | Benzamide + H2O => NH3 + Benzoate | cytosol | 3.5.1.4 | vei:Veis_0353 or lagg:B0E33_10030 | -